One subsystem of AGORA2 Paraclostridium bifermentans ATCC 638, a genome-scale metabolic model of Paraclostridium bifermentans ATCC 638, version 2.01: 7 reactions and 6 genes.
Reactions are grouped by the subsystem they have in other AGORA2 strains.

1. Formate Dehydrogenase, EC 1.2.1.2
   Formate + NAD+ → CO2 + NADH  (cytoplasm)
   Genes: Paraclostridium_bifermentans_ATCC_638__.RAST.CDS.2858 or Paraclostridium_bifermentans_ATCC_638__.RAST.CDS.1024

2. Glycolate oxidase, EC 1.1.3.15
   glycolate + O2 → glyoxylate + Hydrogen peroxide  (cytoplasm)
   Genes: Paraclostridium_bifermentans_ATCC_638__.RAST.CDS.2182 and unknown gene

3. Glyoxylate Oxidase
   glyoxylate + H2O + NAD+ → 2 H+ + NADH + oxalate(2-)  (cytoplasm)
   Genes: Paraclostridium_bifermentans_ATCC_638__.RAST.CDS.968

4. Glycolate oxidase, EC 1.1.3.15
   glycolate + Ubiquinone-8 → glyoxylate + Ubiquinol-8  (cytoplasm)
   Genes: unknown gene and Paraclostridium_bifermentans_ATCC_638__.RAST.CDS.2182 and unknown gene

5. Glycolate oxidase, EC 1.1.3.15
   glycolate + Menaquinone 8 → glyoxylate + Menaquinol 8  (cytoplasm)
   Genes: unknown gene and Paraclostridium_bifermentans_ATCC_638__.RAST.CDS.2182 and unknown gene

6. Glycolate oxidase, EC 1.1.3.15
   2-Demethylmenaquinone 8 + glycolate → 2-Demethylmenaquinol 8 + glyoxylate  (cytoplasm)
   Genes: unknown genes and Paraclostridium_bifermentans_ATCC_638__.RAST.CDS.2182

7. L(+)-tartrate dehydratase, EC 4.2.1.32
   L-tartrate → H2O + Oxaloacetate  (cytoplasm)
   Genes: Paraclostridium_bifermentans_ATCC_638__.RAST.CDS.437 or Paraclostridium_bifermentans_ATCC_638__.RAST.CDS.436

Genes: Paraclostridium_bifermentans_ATCC_638__.RAST.CDS.2858, Paraclostridium_bifermentans_ATCC_638__.RAST.CDS.1024, Paraclostridium_bifermentans_ATCC_638__.RAST.CDS.968, Paraclostridium_bifermentans_ATCC_638__.RAST.CDS.2182, Paraclostridium_bifermentans_ATCC_638__.RAST.CDS.437, Paraclostridium_bifermentans_ATCC_638__.RAST.CDS.436

Subsystem: Glyoxylate and dicarboxylate metabolism